One subsystem of MEintmetabat1719Balanced (celawson87/reverseEcology), a genome-scale metabolic model of an organism or community that the file does not name: 10 reactions and 1 gene.

- NAD + 2-methyl-3-hydroxy-butyryl-CoA <=> H+ + NADH + 2-Methylacetoacetyl-CoA in the cytoplasm. (2S,3S)-3-hydroxy-2-methylbutanoyl-CoA:NAD+ oxidoreductase (EC 1.1.1.35, 1.1.1.178), encoded by unknown gene and kb|g.236100.CDS.839.
- NAD + (3S)-3-Hydroxyadipyl-CoA <=> H+ + NADH + 3-Oxoadipyl-CoA in the cytoplasm. (S)-3-hydroxyacyl-CoA:NAD+ oxidoreductase (EC 1.1.1.35), encoded by unknown gene and kb|g.236100.CDS.839.
- NAD + (S)-Hydroxydecanoyl-CoA <=> H+ + NADH + 3-Oxodecanoyl-CoA in the cytoplasm. (S)-Hydroxydecanoyl-CoA:NAD+ oxidoreductase (EC 1.1.1.35, 1.1.1.211), encoded by unknown gene and kb|g.236100.CDS.839.
- NAD + (S)-3-Hydroxybutyryl-CoA <=> H+ + NADH + Acetoacetyl-CoA in the cytoplasm. (S)-3-Hydroxybutanoyl-CoA:NAD+ oxidoreductase (EC 1.1.1.35, 1.1.1.211), encoded by unknown gene and kb|g.236100.CDS.839.
- NAD + (S)-3-Hydroxyhexadecanoyl-CoA <=> H+ + NADH + 3-Oxopalmitoyl-CoA in the cytoplasm. (S)-3-Hydroxyhexadecanoyl-CoA:NAD+ oxidoreductase (EC 1.1.1.35, 1.1.1.211), encoded by unknown gene and kb|g.236100.CDS.839.
- NAD + (S)-Hydroxyoctanoyl-CoA <=> H+ + NADH + 3-Oxooctanoyl-CoA in the cytoplasm. (S)-Hydroxyoctanoyl-CoA:NAD+ oxidoreductase (EC 1.1.1.35, 1.1.1.211), encoded by unknown gene and kb|g.236100.CDS.839.
- NAD + (S)-3-Hydroxydodecanoyl-CoA <=> H+ + NADH + 3-Oxododecanoyl-CoA in the cytoplasm. (S)-3-Hydroxydodecanoyl-CoA:NAD+ oxidoreductase (EC 1.1.1.35, 1.1.1.211), encoded by unknown gene and kb|g.236100.CDS.839.
- NAD + 3-Hydroxyisobutyrate <=> H+ + NADH + 3-Oxo-2-methylpropanoate in the cytoplasm. 3-Hydroxy-2-methylpropanoate:NAD+ oxidoreductase (EC 1.1.1.31, 1.1.1.35), encoded by kb|g.236100.CDS.839.
- NAD + (S)-Hydroxyhexanoyl-CoA <=> H+ + NADH + 3-Oxohexanoyl-CoA in the cytoplasm. (S)-Hydroxyhexanoyl-CoA:NAD+ oxidoreductase (EC 1.1.1.35, 1.1.1.211), encoded by unknown gene and kb|g.236100.CDS.839.
- NAD + (S)-3-Hydroxytetradecanoyl-CoA <=> H+ + NADH + 3-Oxotetradecanoyl-CoA in the cytoplasm. (S)-3-Hydroxytetradecanoyl-CoA:NAD+ oxidoreductase (EC 1.1.1.35, 1.1.1.211), encoded by unknown gene and kb|g.236100.CDS.839.

Subsystem: Isoleucine degradation|Acetyl-CoA fermentation to Butyrate|Valine degradation|n-Phenylalkanoic acid degradation|Polyhydroxybutyrate metabolism